Pathway: Metabolic pathways - Glycocaulis abyssi (part 1 of 4)
KEGG pathway gaby01100
Organism: Glycocaulis abyssi (Prokaryotes > Bacteria > Alphaproteobacteria > Glycocaulis)
The steps and any description are KEGG's general ones. This genome's genes are matched to them by orthology.
Only part of this genome's gene assignments is listed here.
Class: Pathway map

[Fatty acid biosynthesis, elongation (module M00083, complete in this genome)]
1) Acetyl-[acyl-carrier protein] + Malonyl-[acyl-carrier protein] <=> Acetoacetyl-[acp]. Acetyl-[acyl-carrier protein] + Malonyl-[acyl-carrier protein] <=> Acetoacetyl-[acp] + CO2 + Acyl-carrier protein (R04355, EC 2.3.1.179, 2.3.1.41). Catalysed by 3-oxoacyl-[acyl-carrier-protein] synthase I: fabB (AB6B38_12720); 3-oxoacyl-[acyl-carrier-protein] synthase II: fabF (AB6B38_00930).
2) Acetoacetyl-[acp] <=> (3R)-3-Hydroxybutanoyl-[acyl-carrier protein]. (3R)-3-Hydroxybutanoyl-[acyl-carrier protein] + NADP+ <=> Acetoacetyl-[acp] + NADPH + H+ (R04533, EC 1.1.1.100). Catalysed by 3-oxoacyl-[acyl-carrier protein] reductase: fabG (AB6B38_00920).
3) (3R)-3-Hydroxybutanoyl-[acyl-carrier protein] <=> But-2-enoyl-[acyl-carrier protein]. (3R)-3-Hydroxybutanoyl-[acyl-carrier protein] <=> But-2-enoyl-[acyl-carrier protein] + H2O (R04428, EC 4.2.1.59). Catalysed by 3-hydroxyacyl-[acyl-carrier protein] dehydratase / trans-2-decenoyl-[acyl-carrier protein] isomerase: fabA (AB6B38_12715); 3-hydroxyacyl-[acyl-carrier-protein] dehydratase: fabZ (AB6B38_03600).
4) But-2-enoyl-[acyl-carrier protein] <=> Butyryl-[acp]. Reaction R04429 or R04430.
5) Butyryl-[acp] + Malonyl-[acyl-carrier protein] <=> 3-Oxohexanoyl-[acp]. Butyryl-[acp] + Malonyl-[acyl-carrier protein] <=> 3-Oxohexanoyl-[acp] + CO2 + Acyl-carrier protein (R04952, EC 2.3.1.179, 2.3.1.41). Catalysed by 3-oxoacyl-[acyl-carrier-protein] synthase I: fabB; 3-oxoacyl-[acyl-carrier-protein] synthase II: fabF.
6) 3-Oxohexanoyl-[acp] <=> (3R)-3-Hydroxyhexanoyl-[acyl-carrier protein]. (3R)-3-Hydroxyhexanoyl-[acyl-carrier protein] + NADP+ <=> 3-Oxohexanoyl-[acp] + NADPH + H+ (R04953, EC 1.1.1.100). Catalysed by 3-oxoacyl-[acyl-carrier protein] reductase: fabG.
7) (3R)-3-Hydroxyhexanoyl-[acyl-carrier protein] <=> trans-Hex-2-enoyl-[acp]. (3R)-3-Hydroxyhexanoyl-[acyl-carrier protein] <=> trans-Hex-2-enoyl-[acp] + H2O (R04954, EC 4.2.1.59). Catalysed by 3-hydroxyacyl-[acyl-carrier protein] dehydratase / trans-2-decenoyl-[acyl-carrier protein] isomerase: fabA; 3-hydroxyacyl-[acyl-carrier-protein] dehydratase: fabZ.
8) trans-Hex-2-enoyl-[acp] <=> Hexanoyl-[acp]. Reaction R04955 or R04956.
9) Hexanoyl-[acp] + Malonyl-[acyl-carrier protein] <=> 3-Oxooctanoyl-[acp]. Hexanoyl-[acp] + Malonyl-[acyl-carrier protein] <=> 3-Oxooctanoyl-[acp] + CO2 + Acyl-carrier protein (R04957, EC 2.3.1.179, 2.3.1.41). Catalysed by 3-oxoacyl-[acyl-carrier-protein] synthase I: fabB; 3-oxoacyl-[acyl-carrier-protein] synthase II: fabF.
10) 3-Oxooctanoyl-[acp] <=> (3R)-3-Hydroxyoctanoyl-[acyl-carrier protein]. (3R)-3-Hydroxyoctanoyl-[acyl-carrier protein] + NADP+ <=> 3-Oxooctanoyl-[acp] + NADPH + H+ (R04536, EC 1.1.1.100). Catalysed by 3-oxoacyl-[acyl-carrier protein] reductase: fabG.
11) (3R)-3-Hydroxyoctanoyl-[acyl-carrier protein] <=> trans-Oct-2-enoyl-[acp]. (3R)-3-Hydroxyoctanoyl-[acyl-carrier protein] <=> trans-Oct-2-enoyl-[acp] + H2O (R04537, EC 4.2.1.59). Catalysed by 3-hydroxyacyl-[acyl-carrier protein] dehydratase / trans-2-decenoyl-[acyl-carrier protein] isomerase: fabA; 3-hydroxyacyl-[acyl-carrier-protein] dehydratase: fabZ.
12) trans-Oct-2-enoyl-[acp] <=> Octanoyl-[acp]. Reaction R04958 or R04959.
13) Octanoyl-[acp] + Malonyl-[acyl-carrier protein] <=> 3-Oxodecanoyl-[acp]. Octanoyl-[acp] + Malonyl-[acyl-carrier protein] <=> 3-Oxodecanoyl-[acp] + CO2 + Acyl-carrier protein (R04960, EC 2.3.1.179, 2.3.1.41). Catalysed by 3-oxoacyl-[acyl-carrier-protein] synthase I: fabB; 3-oxoacyl-[acyl-carrier-protein] synthase II: fabF.
14) 3-Oxodecanoyl-[acp] <=> (3R)-3-Hydroxydecanoyl-[acyl-carrier protein]. (3R)-3-Hydroxydecanoyl-[acyl-carrier protein] + NADP+ <=> 3-Oxodecanoyl-[acp] + NADPH (R04534, EC 1.1.1.100). Catalysed by 3-oxoacyl-[acyl-carrier protein] reductase: fabG.
15) (3R)-3-Hydroxydecanoyl-[acyl-carrier protein] <=> trans-Dec-2-enoyl-[acp]. (3R)-3-Hydroxydecanoyl-[acyl-carrier protein] <=> trans-Dec-2-enoyl-[acp] + H2O (R04535, EC 4.2.1.59). Catalysed by 3-hydroxyacyl-[acyl-carrier protein] dehydratase / trans-2-decenoyl-[acyl-carrier protein] isomerase: fabA; 3-hydroxyacyl-[acyl-carrier-protein] dehydratase: fabZ.
16) trans-Dec-2-enoyl-[acp] <=> Decanoyl-[acp]. Reaction R04961 or R04962.
17) Decanoyl-[acp] + Malonyl-[acyl-carrier protein] <=> 3-Oxododecanoyl-[acp]. Decanoyl-[acp] + Malonyl-[acyl-carrier protein] <=> 3-Oxododecanoyl-[acp] + CO2 + Acyl-carrier protein (R04963, EC 2.3.1.179, 2.3.1.41). Catalysed by 3-oxoacyl-[acyl-carrier-protein] synthase I: fabB; 3-oxoacyl-[acyl-carrier-protein] synthase II: fabF.
18) 3-Oxododecanoyl-[acp] <=> (3R)-3-Hydroxydodecanoyl-[acyl-carrier protein]. (3R)-3-Hydroxydodecanoyl-[acyl-carrier protein] + NADP+ <=> 3-Oxododecanoyl-[acp] + NADPH + H+ (R04964, EC 1.1.1.100). Catalysed by 3-oxoacyl-[acyl-carrier protein] reductase: fabG.
19) (3R)-3-Hydroxydodecanoyl-[acyl-carrier protein] <=> trans-Dodec-2-enoyl-[acp]. (3R)-3-Hydroxydodecanoyl-[acyl-carrier protein] <=> trans-Dodec-2-enoyl-[acp] + H2O (R04965, EC 4.2.1.59). Catalysed by 3-hydroxyacyl-[acyl-carrier protein] dehydratase / trans-2-decenoyl-[acyl-carrier protein] isomerase: fabA; 3-hydroxyacyl-[acyl-carrier-protein] dehydratase: fabZ.
20) trans-Dodec-2-enoyl-[acp] <=> Dodecanoyl-[acyl-carrier protein]. Reaction R04724 or R04725.
21) Dodecanoyl-[acyl-carrier protein] + Malonyl-[acyl-carrier protein] <=> 3-Oxotetradecanoyl-[acp]. Dodecanoyl-[acyl-carrier protein] + Malonyl-[acyl-carrier protein] <=> 3-Oxotetradecanoyl-[acp] + CO2 + Acyl-carrier protein (R04726, EC 2.3.1.179, 2.3.1.41). Catalysed by 3-oxoacyl-[acyl-carrier-protein] synthase I: fabB; 3-oxoacyl-[acyl-carrier-protein] synthase II: fabF.
22) 3-Oxotetradecanoyl-[acp] <=> (3R)-3-Hydroxytetradecanoyl-[acyl-carrier protein]. (3R)-3-Hydroxytetradecanoyl-[acyl-carrier protein] + NADP+ <=> 3-Oxotetradecanoyl-[acp] + NADPH + H+ (R04566, EC 1.1.1.100). Catalysed by 3-oxoacyl-[acyl-carrier protein] reductase: fabG.
23) (3R)-3-Hydroxytetradecanoyl-[acyl-carrier protein] <=> trans-Tetradec-2-enoyl-[acp]. (3R)-3-Hydroxytetradecanoyl-[acyl-carrier protein] <=> trans-Tetradec-2-enoyl-[acp] + H2O (R04568, EC 4.2.1.59). Catalysed by 3-hydroxyacyl-[acyl-carrier protein] dehydratase / trans-2-decenoyl-[acyl-carrier protein] isomerase: fabA; 3-hydroxyacyl-[acyl-carrier-protein] dehydratase: fabZ.
24) trans-Tetradec-2-enoyl-[acp] <=> Tetradecanoyl-[acp]. Reaction R04966 or R04967.
25) Tetradecanoyl-[acp] + Malonyl-[acyl-carrier protein] <=> 3-Oxohexadecanoyl-[acp]. Tetradecanoyl-[acp] + Malonyl-[acyl-carrier protein] <=> 3-Oxohexadecanoyl-[acp] + CO2 + Acyl-carrier protein (R04968, EC 2.3.1.179, 2.3.1.41). Catalysed by 3-oxoacyl-[acyl-carrier-protein] synthase I: fabB; 3-oxoacyl-[acyl-carrier-protein] synthase II: fabF.
26) 3-Oxohexadecanoyl-[acp] <=> (3R)-3-Hydroxypalmitoyl-[acyl-carrier protein]. (3R)-3-Hydroxypalmitoyl-[acyl-carrier protein] + NADP+ <=> 3-Oxohexadecanoyl-[acp] + NADPH + H+ (R04543, EC 1.1.1.100). Catalysed by 3-oxoacyl-[acyl-carrier protein] reductase: fabG.
27) (3R)-3-Hydroxypalmitoyl-[acyl-carrier protein] <=> trans-Hexadec-2-enoyl-[acp]. (3R)-3-Hydroxypalmitoyl-[acyl-carrier protein] <=> trans-Hexadec-2-enoyl-[acp] + H2O (R04544, EC 4.2.1.59). Catalysed by 3-hydroxyacyl-[acyl-carrier protein] dehydratase / trans-2-decenoyl-[acyl-carrier protein] isomerase: fabA; 3-hydroxyacyl-[acyl-carrier-protein] dehydratase: fabZ.
28) trans-Hexadec-2-enoyl-[acp] <=> Hexadecanoyl-[acp]. Reaction R04969 or R04970.

[beta-Oxidation (module M00087, complete in this genome)]
1) Palmitoyl-CoA <=> trans-Hexadec-2-enoyl-CoA. Reaction R01279.
2) trans-Hexadec-2-enoyl-CoA <=> (S)-3-Hydroxyhexadecanoyl-CoA. (S)-3-Hydroxyhexadecanoyl-CoA <=> trans-Hexadec-2-enoyl-CoA + H2O (R04738, EC 4.2.1.17). Catalysed by 3-hydroxyacyl-CoA dehydrogenase / enoyl-CoA hydratase / 3-hydroxybutyryl-CoA epimerase: AB6B38_07905.
3) (S)-3-Hydroxyhexadecanoyl-CoA <=> 3-Oxopalmitoyl-CoA. (S)-3-Hydroxyhexadecanoyl-CoA + NAD+ <=> 3-Oxopalmitoyl-CoA + NADH + H+ (R04737, EC 1.1.1.35). Catalysed by 3-hydroxyacyl-CoA dehydrogenase / enoyl-CoA hydratase / 3-hydroxybutyryl-CoA epimerase: AB6B38_07905.
4) 3-Oxopalmitoyl-CoA <=> Tetradecanoyl-CoA + Acetyl-CoA. Reaction R03991.
5) Tetradecanoyl-CoA <=> trans-Tetradec-2-enoyl-CoA. Reaction R03990.
6) trans-Tetradec-2-enoyl-CoA <=> (S)-3-Hydroxytetradecanoyl-CoA. (S)-3-Hydroxytetradecanoyl-CoA <=> trans-Tetradec-2-enoyl-CoA + H2O (R04740, EC 4.2.1.17). Catalysed by 3-hydroxyacyl-CoA dehydrogenase / enoyl-CoA hydratase / 3-hydroxybutyryl-CoA epimerase: AB6B38_07905.
7) (S)-3-Hydroxytetradecanoyl-CoA <=> 3-Oxotetradecanoyl-CoA. (S)-3-Hydroxytetradecanoyl-CoA + NAD+ <=> 3-Oxotetradecanoyl-CoA + NADH (R04739, EC 1.1.1.35). Catalysed by 3-hydroxyacyl-CoA dehydrogenase / enoyl-CoA hydratase / 3-hydroxybutyryl-CoA epimerase: AB6B38_07905.
8) 3-Oxotetradecanoyl-CoA <=> Lauroyl-CoA + Acetyl-CoA. Reaction R03858.
9) Lauroyl-CoA <=> 2-trans-Dodecenoyl-CoA. Reaction R03857.
10) 2-trans-Dodecenoyl-CoA <=> (S)-3-Hydroxydodecanoyl-CoA. (S)-3-Hydroxydodecanoyl-CoA <=> 2-trans-Dodecenoyl-CoA + H2O (R04170, EC 4.2.1.17). Catalysed by 3-hydroxyacyl-CoA dehydrogenase / enoyl-CoA hydratase / 3-hydroxybutyryl-CoA epimerase: AB6B38_07905.
11) (S)-3-Hydroxydodecanoyl-CoA <=> 3-Oxododecanoyl-CoA. (S)-3-Hydroxydodecanoyl-CoA + NAD+ <=> 3-Oxododecanoyl-CoA + NADH + H+ (R04741, EC 1.1.1.35). Catalysed by 3-hydroxyacyl-CoA dehydrogenase / enoyl-CoA hydratase / 3-hydroxybutyryl-CoA epimerase: AB6B38_07905.
12) 3-Oxododecanoyl-CoA <=> Decanoyl-CoA + Acetyl-CoA. Reaction R04742.
13) Decanoyl-CoA <=> trans-Dec-2-enoyl-CoA. Reaction R04754.
14) trans-Dec-2-enoyl-CoA <=> (S)-Hydroxydecanoyl-CoA. (S)-Hydroxydecanoyl-CoA <=> trans-Dec-2-enoyl-CoA + H2O (R04744, EC 4.2.1.17). Catalysed by 3-hydroxyacyl-CoA dehydrogenase / enoyl-CoA hydratase / 3-hydroxybutyryl-CoA epimerase: AB6B38_07905.
15) (S)-Hydroxydecanoyl-CoA <=> 3-Oxodecanoyl-CoA. Reaction R04743.
16) 3-Oxodecanoyl-CoA <=> Octanoyl-CoA + Acetyl-CoA. Reaction R03778.
17) Octanoyl-CoA <=> trans-Oct-2-enoyl-CoA. Reaction R03777.
18) trans-Oct-2-enoyl-CoA <=> (S)-3-Hydroxyoctanoyl-CoA. (S)-3-Hydroxyoctanoyl-CoA <=> trans-Oct-2-enoyl-CoA + H2O (R04746, EC 4.2.1.17). Catalysed by 3-hydroxyacyl-CoA dehydrogenase / enoyl-CoA hydratase / 3-hydroxybutyryl-CoA epimerase: AB6B38_07905.
19) (S)-3-Hydroxyoctanoyl-CoA <=> 3-Oxooctanoyl-CoA. (S)-3-Hydroxyoctanoyl-CoA + NAD+ <=> 3-Oxooctanoyl-CoA + NADH + H+ (R04745, EC 1.1.1.35). Catalysed by 3-hydroxyacyl-CoA dehydrogenase / enoyl-CoA hydratase / 3-hydroxybutyryl-CoA epimerase: AB6B38_07905.
20) 3-Oxooctanoyl-CoA <=> Hexanoyl-CoA + Acetyl-CoA. Reaction R04747.
21) Hexanoyl-CoA <=> trans-Hex-2-enoyl-CoA. Reaction R04751.
22) trans-Hex-2-enoyl-CoA <=> (S)-Hydroxyhexanoyl-CoA. (S)-Hydroxyhexanoyl-CoA <=> trans-Hex-2-enoyl-CoA + H2O (R04749, EC 4.2.1.17). Catalysed by 3-hydroxyacyl-CoA dehydrogenase / enoyl-CoA hydratase / 3-hydroxybutyryl-CoA epimerase: AB6B38_07905.
23) (S)-Hydroxyhexanoyl-CoA <=> 3-Oxohexanoyl-CoA. (S)-Hydroxyhexanoyl-CoA + NAD+ <=> 3-Oxohexanoyl-CoA + NADH + H+ (R04748, EC 1.1.1.35). Catalysed by 3-hydroxyacyl-CoA dehydrogenase / enoyl-CoA hydratase / 3-hydroxybutyryl-CoA epimerase: AB6B38_07905.
24) 3-Oxohexanoyl-CoA <=> Butanoyl-CoA + Acetyl-CoA. Acetyl-CoA + Butanoyl-CoA <=> CoA + 3-Oxohexanoyl-CoA (R01177, EC 2.3.1.9). Catalysed by acetyl-CoA C-acetyltransferase: AB6B38_05975.
25) Butanoyl-CoA <=> Crotonoyl-CoA. Reaction R01175.
26) Crotonoyl-CoA <=> (S)-3-Hydroxybutanoyl-CoA. (S)-3-Hydroxybutanoyl-CoA <=> Crotonoyl-CoA + H2O (R03026, EC 4.2.1.17). Catalysed by 3-hydroxyacyl-CoA dehydrogenase / enoyl-CoA hydratase / 3-hydroxybutyryl-CoA epimerase: AB6B38_07905.
27) (S)-3-Hydroxybutanoyl-CoA <=> Acetoacetyl-CoA. (S)-3-Hydroxybutanoyl-CoA + NAD+ <=> Acetoacetyl-CoA + NADH + H+ (R01975, EC 1.1.1.35). Catalysed by 3-hydroxyacyl-CoA dehydrogenase / enoyl-CoA hydratase / 3-hydroxybutyryl-CoA epimerase: AB6B38_07905.
28) Acetoacetyl-CoA <=> Acetyl-CoA. 2 Acetyl-CoA <=> CoA + Acetoacetyl-CoA (R00238, EC 2.3.1.9). Catalysed by acetyl-CoA C-acetyltransferase: AB6B38_05975.

[Histidine biosynthesis, PRPP => histidine (module M00026, complete in this genome)]
1) 5-Phospho-alpha-D-ribose 1-diphosphate <=> 1-(5-Phospho-D-ribosyl)-ATP. 1-(5-Phospho-D-ribosyl)-ATP + Diphosphate <=> ATP + 5-Phospho-alpha-D-ribose 1-diphosphate (R01071, EC 2.4.2.17). Catalysed by ATP phosphoribosyltransferase: hisG (AB6B38_05585).
2) 1-(5-Phospho-D-ribosyl)-ATP <=> Phosphoribosyl-AMP. 1-(5-Phospho-D-ribosyl)-ATP + H2O <=> Phosphoribosyl-AMP + Diphosphate (R04035, EC 3.6.1.31). Catalysed by phosphoribosyl-AMP cyclohydrolase / phosphoribosyl-ATP pyrophosphohydrolase: hisIE (AB6B38_05555).
3) Phosphoribosyl-AMP <=> 5-(5-Phospho-D-ribosylaminoformimino)-1-(5-phosphoribosyl)-imidazole-4-carboxamide. Phosphoribosyl-AMP + H2O <=> 5-(5-Phospho-D-ribosylaminoformimino)-1-(5-phosphoribosyl)-imidazole-4-carboxamide (R04037, EC 3.5.4.19). Catalysed by phosphoribosyl-AMP cyclohydrolase / phosphoribosyl-ATP pyrophosphohydrolase: hisIE.
4) 5-(5-Phospho-D-ribosylaminoformimino)-1-(5-phosphoribosyl)-imidazole-4-carboxamide <=> N-(5'-Phospho-D-1'-ribulosylformimino)-5-amino-1-(5''-phospho-D-ribosyl)-4-imidazolecarboxamide (R04640, EC 5.3.1.16). Catalysed by phosphoribosylformimino-5-aminoimidazole carboxamide ribotide isomerase: hisA (AB6B38_05565).
5) N-(5'-Phospho-D-1'-ribulosylformimino)-5-amino-1-(5''-phospho-D-ribosyl)-4-imidazolecarboxamide <=> D-erythro-1-(Imidazol-4-yl)glycerol 3-phosphate. N-(5'-Phospho-D-1'-ribulosylformimino)-5-amino-1-(5''-phospho-D-ribosyl)-4-imidazolecarboxamide + L-Glutamine <=> D-erythro-1-(Imidazol-4-yl)glycerol 3-phosphate + 1-(5'-Phosphoribosyl)-5-amino-4-imidazolecarboxamide + L-Glutamate (R04558, EC 4.3.2.10). Catalysed by imidazole glycerol-phosphate synthase subunit HisF: hisF (AB6B38_05560); imidazole glycerol-phosphate synthase subunit HisH: hisH (AB6B38_05570).
6) D-erythro-1-(Imidazol-4-yl)glycerol 3-phosphate <=> 3-(Imidazol-4-yl)-2-oxopropyl phosphate. D-erythro-1-(Imidazol-4-yl)glycerol 3-phosphate <=> 3-(Imidazol-4-yl)-2-oxopropyl phosphate + H2O (R03457, EC 4.2.1.19). Catalysed by imidazoleglycerol-phosphate dehydratase / histidinol-phosphatase: hisB (AB6B38_05575).
7) 3-(Imidazol-4-yl)-2-oxopropyl phosphate <=> L-Histidinol phosphate. L-Histidinol phosphate + 2-Oxoglutarate <=> 3-(Imidazol-4-yl)-2-oxopropyl phosphate + L-Glutamate (R03243, EC 2.6.1.9). Catalysed by histidinol-phosphate aminotransferase: hisC (AB6B38_13205).
8) L-Histidinol phosphate <=> L-Histidinol. L-Histidinol phosphate + H2O <=> L-Histidinol + Orthophosphate (R03013, EC 3.1.3.15). Catalysed by imidazoleglycerol-phosphate dehydratase / histidinol-phosphatase: hisB.
9) L-Histidinol <=> L-Histidinal. L-Histidinol + NAD+ <=> L-Histidinal + NADH + H+ (R03012, EC 1.1.1.23). Catalysed by histidinol dehydrogenase: hisD (AB6B38_05580).
10) L-Histidinal <=> L-Histidine. L-Histidinal + H2O + NAD+ <=> L-Histidine + NADH + H+ (R01163, EC 1.1.1.23). Catalysed by histidinol dehydrogenase: hisD.

[De novo purine biosynthesis, PRPP + glutamine => IMP (module M00048, complete in this genome)]
1) 5-Phospho-alpha-D-ribose 1-diphosphate + L-Glutamine <=> 5-Phosphoribosylamine. 5-Phosphoribosylamine + Diphosphate + L-Glutamate <=> L-Glutamine + 5-Phospho-alpha-D-ribose 1-diphosphate + H2O (R01072, EC 2.4.2.14). Catalysed by amidophosphoribosyltransferase: purF (AB6B38_00825).
2) 5-Phosphoribosylamine <=> 5'-Phosphoribosylglycinamide. ATP + 5-Phosphoribosylamine + Glycine <=> ADP + Orthophosphate + 5'-Phosphoribosylglycinamide (R04144, EC 6.3.4.13). Catalysed by phosphoribosylamine---glycine ligase: purD (AB6B38_05860).
3) 5'-Phosphoribosylglycinamide <=> 5'-Phosphoribosyl-N-formylglycinamide. 10-Formyltetrahydrofolate + 5'-Phosphoribosylglycinamide <=> Tetrahydrofolate + 5'-Phosphoribosyl-N-formylglycinamide (R04325, EC 2.1.2.2). Catalysed by phosphoribosylglycinamide formyltransferase 1: purN (AB6B38_01020).
4) 5'-Phosphoribosyl-N-formylglycinamide <=> 2-(Formamido)-N1-(5'-phosphoribosyl)acetamidine. ATP + 5'-Phosphoribosyl-N-formylglycinamide + L-Glutamine + H2O <=> ADP + Orthophosphate + 2-(Formamido)-N1-(5'-phosphoribosyl)acetamidine + L-Glutamate (R04463, EC 6.3.5.3). Catalysed by phosphoribosylformylglycinamidine synthase subunit PurS: purS (AB6B38_02370); phosphoribosylformylglycinamidine synthase subunit PurQ / glutaminase: purQ (AB6B38_02340); phosphoribosylformylglycinamidine synthase subunit PurL: purL (AB6B38_02325).
5) 2-(Formamido)-N1-(5'-phosphoribosyl)acetamidine <=> Aminoimidazole ribotide. ATP + 2-(Formamido)-N1-(5'-phosphoribosyl)acetamidine <=> ADP + Orthophosphate + Aminoimidazole ribotide (R04208, EC 6.3.3.1). Catalysed by phosphoribosylformylglycinamidine cyclo-ligase: purM (AB6B38_01025).
6) Aminoimidazole ribotide <=> 5-Carboxyamino-1-(5-phospho-D-ribosyl)imidazole. Reaction R07404.
7) 5-Carboxyamino-1-(5-phospho-D-ribosyl)imidazole <=> 1-(5-Phospho-D-ribosyl)-5-amino-4-imidazolecarboxylate (R07405, EC 5.4.99.18). Catalysed by 5-(carboxyamino)imidazole ribonucleotide mutase: purE (AB6B38_02175).
8) 1-(5-Phospho-D-ribosyl)-5-amino-4-imidazolecarboxylate <=> 1-(5'-Phosphoribosyl)-5-amino-4-(N-succinocarboxamide)-imidazole. ATP + 1-(5-Phospho-D-ribosyl)-5-amino-4-imidazolecarboxylate + L-Aspartate <=> ADP + Orthophosphate + 1-(5'-Phosphoribosyl)-5-amino-4-(N-succinocarboxamide)-imidazole (R04591, EC 6.3.2.6). Catalysed by phosphoribosylaminoimidazole-succinocarboxamide synthase: purC (AB6B38_02375).
9) 1-(5'-Phosphoribosyl)-5-amino-4-(N-succinocarboxamide)-imidazole <=> 1-(5'-Phosphoribosyl)-5-amino-4-imidazolecarboxamide. 1-(5'-Phosphoribosyl)-5-amino-4-(N-succinocarboxamide)-imidazole <=> Fumarate + 1-(5'-Phosphoribosyl)-5-amino-4-imidazolecarboxamide (R04559, EC 4.3.2.2). Catalysed by adenylosuccinate lyase: purB (AB6B38_02395).
10) 1-(5'-Phosphoribosyl)-5-amino-4-imidazolecarboxamide <=> 1-(5'-Phosphoribosyl)-5-formamido-4-imidazolecarboxamide. 10-Formyltetrahydrofolate + 1-(5'-Phosphoribosyl)-5-amino-4-imidazolecarboxamide <=> Tetrahydrofolate + 1-(5'-Phosphoribosyl)-5-formamido-4-imidazolecarboxamide (R04560, EC 2.1.2.3). Catalysed by phosphoribosylaminoimidazolecarboxamide formyltransferase / IMP cyclohydrolase: purH (AB6B38_12650).
11) 1-(5'-Phosphoribosyl)-5-formamido-4-imidazolecarboxamide <=> IMP. IMP + H2O <=> 1-(5'-Phosphoribosyl)-5-formamido-4-imidazolecarboxamide (R01127, EC 3.5.4.10). Catalysed by phosphoribosylaminoimidazolecarboxamide formyltransferase / IMP cyclohydrolase: purH.

[Valine/isoleucine biosynthesis, pyruvate => valine / 2-oxobutanoate => isoleucine (module M00019, complete in this genome)]
1) Pyruvate <=> (S)-2-Acetolactate. Reaction R00226.
2) (S)-2-Acetolactate <=> 3-Hydroxy-3-methyl-2-oxobutanoic acid (R05071, EC 1.1.1.86). Catalysed by ketol-acid reductoisomerase: ilvC (AB6B38_05450), ilvC (AB6B38_12550).
3) 3-Hydroxy-3-methyl-2-oxobutanoic acid => (R)-2,3-Dihydroxy-3-methylbutanoate. (R)-2,3-Dihydroxy-3-methylbutanoate + NADP+ <=> 3-Hydroxy-3-methyl-2-oxobutanoic acid + NADPH + H+ (R04440, EC 1.1.1.86). Catalysed by ketol-acid reductoisomerase: ilvC.
Alternative to steps 2-3: (S)-2-Acetolactate => (R)-2,3-Dihydroxy-3-methylbutanoate. (R)-2,3-Dihydroxy-3-methylbutanoate + NADP+ <=> (S)-2-Acetolactate + NADPH + H+ (R04439, EC 1.1.1.86). Catalysed by ketol-acid reductoisomerase: ilvC.
4) (R)-2,3-Dihydroxy-3-methylbutanoate <=> 3-Methyl-2-oxobutanoic acid. (R)-2,3-Dihydroxy-3-methylbutanoate <=> 3-Methyl-2-oxobutanoic acid + H2O (R04441, EC 4.2.1.9). Catalysed by dihydroxy-acid dehydratase: ilvD (AB6B38_12520).
5) 3-Methyl-2-oxobutanoic acid <=> L-Valine. L-Valine + 2-Oxoglutarate <=> 3-Methyl-2-oxobutanoic acid + L-Glutamate (R01214, EC 2.6.1.42). Catalysed by branched-chain amino acid aminotransferase: AB6B38_01555, AB6B38_12570.
6) New starting compound: 2-Oxobutanoate <=> (S)-2-Aceto-2-hydroxybutanoate. Reaction R08648.
7) (S)-2-Aceto-2-hydroxybutanoate <=> (R)-3-Hydroxy-3-methyl-2-oxopentanoate (R05069, EC 1.1.1.86). Catalysed by ketol-acid reductoisomerase: ilvC.
8) (R)-3-Hydroxy-3-methyl-2-oxopentanoate => (R)-2,3-Dihydroxy-3-methylpentanoate. (R)-2,3-Dihydroxy-3-methylpentanoate + NADP+ <=> (R)-3-Hydroxy-3-methyl-2-oxopentanoate + NADPH + H+ (R05068, EC 1.1.1.86). Catalysed by ketol-acid reductoisomerase: ilvC.
9) (R)-2,3-Dihydroxy-3-methylpentanoate <=> (S)-3-Methyl-2-oxopentanoic acid. (R)-2,3-Dihydroxy-3-methylpentanoate <=> (S)-3-Methyl-2-oxopentanoic acid + H2O (R05070, EC 4.2.1.9). Catalysed by dihydroxy-acid dehydratase: ilvD.
10) (S)-3-Methyl-2-oxopentanoic acid <=> L-Isoleucine. L-Isoleucine + 2-Oxoglutarate <=> (S)-3-Methyl-2-oxopentanoic acid + L-Glutamate (R02199, EC 2.6.1.42). Catalysed by branched-chain amino acid aminotransferase: AB6B38_01555, AB6B38_12570.

[PreQ1 biosynthesis, GTP => 7-Aminomethyl-7-deazaguanine (module M00988, complete in this genome)]
1) GTP <=> Formamidopyrimidine nucleoside triphosphate. GTP + H2O <=> Formamidopyrimidine nucleoside triphosphate (R00428, EC 3.5.4.16). Catalysed by GTP cyclohydrolase IA: folE (AB6B38_13125).
2) Formamidopyrimidine nucleoside triphosphate <=> 2,5-Diaminopyrimidine nucleoside triphosphate. Formamidopyrimidine nucleoside triphosphate + H2O <=> 2,5-Diaminopyrimidine nucleoside triphosphate + Formate (R05046, EC 3.5.4.16). Catalysed by GTP cyclohydrolase IA: folE.
3) 2,5-Diaminopyrimidine nucleoside triphosphate <=> 2,5-Diamino-6-(5'-triphosphoryl-3',4'-trihydroxy-2'-oxopentyl)-amino-4-oxopyrimidine (R05048, EC 3.5.4.16). Catalysed by GTP cyclohydrolase IA: folE.
4) 2,5-Diamino-6-(5'-triphosphoryl-3',4'-trihydroxy-2'-oxopentyl)-amino-4-oxopyrimidine <=> 7,8-Dihydroneopterin 3'-triphosphate. 7,8-Dihydroneopterin 3'-triphosphate + H2O <=> 2,5-Diamino-6-(5'-triphosphoryl-3',4'-trihydroxy-2'-oxopentyl)-amino-4-oxopyrimidine (R04639, EC 3.5.4.16). Catalysed by GTP cyclohydrolase IA: folE.
5) 7,8-Dihydroneopterin 3'-triphosphate <=> 6-Carboxy-5,6,7,8-tetrahydropterin. 7,8-Dihydroneopterin 3'-triphosphate + H2O <=> 6-Carboxy-5,6,7,8-tetrahydropterin + Acetaldehyde + Triphosphate (R09959, EC 4.1.2.50). Catalysed by 6-pyruvoyltetrahydropterin/6-carboxytetrahydropterin synthase: AB6B38_13455.
6) 6-Carboxy-5,6,7,8-tetrahydropterin <=> 7-Carboxy-7-carbaguanine. 6-Carboxy-5,6,7,8-tetrahydropterin <=> 7-Carboxy-7-carbaguanine + Ammonia (R10002, EC 4.3.99.3). Catalysed by 7-carboxy-7-deazaguanine synthase: queE (AB6B38_01475).
7) 7-Carboxy-7-carbaguanine <=> 7-Cyano-7-carbaguanine. 2 ATP + Ammonia + 7-Carboxy-7-carbaguanine <=> 2 AMP + 2 Diphosphate + 7-Cyano-7-carbaguanine (R09978, EC 6.3.4.20). Catalysed by 7-cyano-7-deazaguanine synthase: queC (AB6B38_01470).
8) 7-Cyano-7-carbaguanine <=> 7-Aminomethyl-7-carbaguanine. 7-Aminomethyl-7-carbaguanine + 2 NADP+ <=> 7-Cyano-7-carbaguanine + 2 NADPH + 2 H+ (R07605, EC 1.7.1.13). Catalysed by 7-cyano-7-deazaguanine reductase: queF (AB6B38_01955).

[Citrate cycle, first carbon oxidation, oxaloacetate => 2-oxoglutarate (module M00010, complete in this genome)]
1) Oxaloacetate + Acetyl-CoA <=> Citrate. Citrate + CoA <=> Acetyl-CoA + H2O + Oxaloacetate (R00351, EC 2.3.3.1). Catalysed by citrate synthase: gltA (AB6B38_03620).
2) Citrate <=> Isocitrate. Citrate <=> cis-Aconitate + H2O (R01325, EC 4.2.1.3). Catalysed by aconitate hydratase A / 2-methylisocitrate dehydratase: acnA (AB6B38_10635). Then: Isocitrate <=> cis-Aconitate + H2O (R01900, EC 4.2.1.3). Catalysed by aconitate hydratase A / 2-methylisocitrate dehydratase: acnA. Alternatively: Citrate <=> Isocitrate (R01324, EC 4.2.1.3). Catalysed by aconitate hydratase A / 2-methylisocitrate dehydratase: acnA.
3) Isocitrate <=> 2-Oxoglutarate. Isocitrate + NADP+ <=> Oxalosuccinate + NADPH + H+ (R01899, EC 1.1.1.42). Catalysed by isocitrate dehydrogenase: AB6B38_06655. Then: Oxalosuccinate <=> 2-Oxoglutarate + CO2 (R00268, EC 1.1.1.42). Catalysed by isocitrate dehydrogenase: AB6B38_06655. Alternatively: Isocitrate + NADP+ <=> 2-Oxoglutarate + CO2 + NADPH + H+ (R00267, EC 1.1.1.42). Catalysed by isocitrate dehydrogenase: AB6B38_06655.

[Gluconeogenesis, oxaloacetate => fructose-6P (module M00003, complete in this genome)]
1) Oxaloacetate <=> Phosphoenolpyruvate. Reaction R00431 or R00726 or R00341.
2) Phosphoenolpyruvate <=> 2-Phospho-D-glycerate. 2-Phospho-D-glycerate <=> Phosphoenolpyruvate + H2O (R00658, EC 4.2.1.11). Catalysed by enolase 1/2/3: eno (AB6B38_03700).
3) 2-Phospho-D-glycerate <=> 3-Phospho-D-glycerate (R01518, EC 5.4.2.11). Catalysed by 2,3-bisphosphoglycerate-dependent phosphoglycerate mutase: gpmA (AB6B38_13820).
4) 3-Phospho-D-glycerate <=> 3-Phospho-D-glyceroyl phosphate. ATP + 3-Phospho-D-glycerate <=> ADP + 3-Phospho-D-glyceroyl phosphate (R01512, EC 2.7.2.3). Catalysed by phosphoglycerate kinase: pgk (AB6B38_09955).
5) 3-Phospho-D-glyceroyl phosphate <=> D-Glyceraldehyde 3-phosphate. D-Glyceraldehyde 3-phosphate + Orthophosphate + NAD+ <=> 3-Phospho-D-glyceroyl phosphate + NADH + H+ (R01061, EC 1.2.1.12). Catalysed by glyceraldehyde 3-phosphate dehydrogenase (phosphorylating): gap (AB6B38_09960).
6) D-Glyceraldehyde 3-phosphate <=> Glycerone phosphate (R01015, EC 5.3.1.1). Catalysed by triosephosphate isomerase (TIM): tpiA (AB6B38_03670).
7) Glycerone phosphate + D-Glyceraldehyde 3-phosphate <=> D-Fructose 1,6-bisphosphate. D-Fructose 1,6-bisphosphate <=> Glycerone phosphate + D-Glyceraldehyde 3-phosphate (R01068, EC 4.1.2.13). Catalysed by fructose-bisphosphate aldolase, class I: AB6B38_09950.
8) D-Fructose 1,6-bisphosphate <=> D-Fructose 6-phosphate. D-Fructose 1,6-bisphosphate + H2O <=> D-Fructose 6-phosphate + Orthophosphate (R00762, EC 3.1.3.11). Catalysed by fructose-1,6-bisphosphatase II / sedoheptulose-1,7-bisphosphatase: glpX (AB6B38_03365).

[UDP-MurNAc biosynthesis, Fru-6P => UDP-MurNAc (module M00995, complete in this genome)]
1) D-Fructose 6-phosphate <=> D-Glucosamine 6-phosphate. L-Glutamine + D-Fructose 6-phosphate <=> L-Glutamate + D-Glucosamine 6-phosphate (R00768, EC 2.6.1.16). Catalysed by glutamine---fructose-6-phosphate transaminase (isomerizing): glmS (AB6B38_13860).
2) D-Glucosamine 6-phosphate <=> alpha-D-Glucosamine 1-phosphate. alpha-D-Glucosamine 1-phosphate <=> D-Glucosamine 6-phosphate (R02060, EC 5.4.2.10). Catalysed by phosphoglucosamine mutase: glmM (AB6B38_08375).
3) alpha-D-Glucosamine 1-phosphate <=> N-Acetyl-alpha-D-glucosamine 1-phosphate. Acetyl-CoA + alpha-D-Glucosamine 1-phosphate <=> CoA + N-Acetyl-alpha-D-glucosamine 1-phosphate (R05332, EC 2.3.1.157). Catalysed by bifunctional UDP-N-acetylglucosamine pyrophosphorylase / glucosamine-1-phosphate N-acetyltransferase: glmU (AB6B38_08950).
4) N-Acetyl-alpha-D-glucosamine 1-phosphate <=> UDP-N-acetyl-alpha-D-glucosamine. UTP + N-Acetyl-alpha-D-glucosamine 1-phosphate <=> Diphosphate + UDP-N-acetyl-alpha-D-glucosamine (R00416, EC 2.7.7.23). Catalysed by bifunctional UDP-N-acetylglucosamine pyrophosphorylase / glucosamine-1-phosphate N-acetyltransferase: glmU.
5) UDP-N-acetyl-alpha-D-glucosamine <=> UDP-N-acetyl-3-(1-carboxyvinyl)-D-glucosamine. Phosphoenolpyruvate + UDP-N-acetyl-alpha-D-glucosamine <=> UDP-N-acetyl-3-(1-carboxyvinyl)-D-glucosamine + Orthophosphate (R00660, EC 2.5.1.7). Catalysed by UDP-N-acetylglucosamine 1-carboxyvinyltransferase: murA (AB6B38_09265).
6) UDP-N-acetyl-3-(1-carboxyvinyl)-D-glucosamine <=> UDP-N-acetylmuramate. UDP-N-acetylmuramate + NAD+ <=> UDP-N-acetyl-3-(1-carboxyvinyl)-D-glucosamine + NADH + H+ (R03191, EC 1.3.1.98). Catalysed by UDP-N-acetylmuramate dehydrogenase: murB (AB6B38_00285). Alternatively: UDP-N-acetylmuramate + NADP+ <=> UDP-N-acetyl-3-(1-carboxyvinyl)-D-glucosamine + NADPH + H+ (R03192, EC 1.3.1.98). Catalysed by UDP-N-acetylmuramate dehydrogenase: murB.

[Glyoxylate cycle (module M00012, complete in this genome)]
1) Acetyl-CoA + Oxaloacetate <=> Citrate. Reaction R00351 (gltA), as in step 1 of module M00010.
2) Citrate <=> cis-Aconitate. Reaction R01325 (acnA), as in step 2 of module M00010.
3) cis-Aconitate <=> Isocitrate. Reaction R01900 (acnA), as in step 2 of module M00010.
4) Isocitrate <=> Glyoxylate. Isocitrate <=> Succinate + Glyoxylate (R00479, EC 4.1.3.1). Catalysed by isocitrate/methylisocitrate lyase: aceA (AB6B38_06695).
5) Acetyl-CoA + Glyoxylate <=> (S)-Malate. (S)-Malate + CoA <=> Acetyl-CoA + H2O + Glyoxylate (R00472, EC 2.3.3.9). Catalysed by malate synthase: aceB (AB6B38_06685).
6) (S)-Malate <=> Oxaloacetate. (S)-Malate + NAD+ <=> Oxaloacetate + NADH + H+ (R00342, EC 1.1.1.37). Catalysed by malate dehydrogenase: mdh (AB6B38_11085).

[Lysine biosynthesis, succinyl-DAP pathway, aspartate => lysine (module M00016, complete in this genome)]
1) L-Aspartate <=> 4-Phospho-L-aspartate. Reaction R00480.
2) 4-Phospho-L-aspartate <=> L-Aspartate 4-semialdehyde. Reaction R02291.
3) L-Aspartate 4-semialdehyde <=> (2S,4S)-4-Hydroxy-2,3,4,5-tetrahydrodipicolinate. L-Aspartate 4-semialdehyde + Pyruvate <=> (2S,4S)-4-Hydroxy-2,3,4,5-tetrahydrodipicolinate + H2O (R10147, EC 4.3.3.7). Catalysed by 4-hydroxy-tetrahydrodipicolinate synthase: dapA (AB6B38_04625).
4) (2S,4S)-4-Hydroxy-2,3,4,5-tetrahydrodipicolinate <=> 2,3,4,5-Tetrahydrodipicolinate. 2,3,4,5-Tetrahydrodipicolinate + NAD+ + H2O <=> (2S,4S)-4-Hydroxy-2,3,4,5-tetrahydrodipicolinate + NADH + H+ (R04198, EC 1.17.1.8). Catalysed by 4-hydroxy-tetrahydrodipicolinate reductase: dapB (AB6B38_11675). Alternatively: 2,3,4,5-Tetrahydrodipicolinate + NADP+ + H2O <=> (2S,4S)-4-Hydroxy-2,3,4,5-tetrahydrodipicolinate + NADPH + H+ (R04199, EC 1.17.1.8). Catalysed by 4-hydroxy-tetrahydrodipicolinate reductase: dapB.
5) 2,3,4,5-Tetrahydrodipicolinate <=> N-Succinyl-2-L-amino-6-oxoheptanedioate. Succinyl-CoA + 2,3,4,5-Tetrahydrodipicolinate + H2O <=> CoA + N-Succinyl-2-L-amino-6-oxoheptanedioate (R04365, EC 2.3.1.117). Catalysed by 2,3,4,5-tetrahydropyridine-2,6-dicarboxylate N-succinyltransferase: dapD (AB6B38_08970).
6) N-Succinyl-2-L-amino-6-oxoheptanedioate <=> N-Succinyl-LL-2,6-diaminoheptanedioate. Reaction R04475.
7) N-Succinyl-LL-2,6-diaminoheptanedioate <=> LL-2,6-Diaminoheptanedioate. N-Succinyl-LL-2,6-diaminoheptanedioate + H2O <=> Succinate + LL-2,6-Diaminoheptanedioate (R02734, EC 3.5.1.18). Catalysed by succinyl-diaminopimelate desuccinylase: dapE (AB6B38_02075).
